AL3-h (cdanielmachado/yeast_36_strains): Fructose and mannose metabolism
Organism: Saccharomyces cerevisiae S288C
6 reactions and 7 genes.
The model file names no subsystems; reactions are grouped by the subsystem or pathway that their identifiers have in BiGG, VMH, KEGG or MetaCyc, so a group may be only a fragment of its pathway.

1. D Fructose 1 phosphate D glyceraldehyde 3 phosphate lyase, EC 4.1.2.13
   D-Fructose 1-phosphate <-> Dihydroxyacetone phosphate + D-Glyceraldehyde  (cytosol)
   Genes: FBA1

2. Mannose 1 phosphate guanylyltransferase, EC 2.7.7.13
   GTP + H+ + D-Mannose 1-phosphate -> GDP-D-mannose + Diphosphate  (cytosol)
   Genes: PSA1

3. D sorbitol reductase, EC 1.1.1.19, 1.1.1.2, 1.1.1.21
   D-Glucose + H+ + Nicotinamide adenine dinucleotide phosphate - reduced -> Nicotinamide adenine dinucleotide phosphate + D-Sorbitol  (cytosol)
   Genes: GRE3

4. D sorbitol dehydrogenase  D fructose producing, EC 1.1.1.14, 1.1.1.15
   Nicotinamide adenine dinucleotide + D-Sorbitol -> D-Fructose + H+ + Nicotinamide adenine dinucleotide - reduced  (cytosol)
   Genes: SOR1

5. Fructose 2 6 bisphosphate 2 phosphatase, EC 3.1.3.46
   D Fructose 2 6 bisphosphate + H2O -> D-Fructose 6-phosphate + Phosphate  (cytosol)
   Genes: FBP26

6. 6 phosphofructo 2 kinase, EC 2.7.1.105
   ATP + D-Fructose 6-phosphate -> ADP + D Fructose 2 6 bisphosphate + H+  (cytosol)
   Genes: PFK26 or PFK27

Genes: FBA1, FBP26, PSA1, PFK26, PFK27, SOR1, GRE3